Pathway: Glycolysis / Gluconeogenesis - Rheinheimera sp. F8
KEGG pathway rhei00010
Organism: Rheinheimera sp. F8 (Prokaryotes > Bacteria > other Gammaproteobacteria > Rheinheimera)
Derived from the reference map by orthology, which does not show that the pathway is active here.
Class: Metabolism > Carbohydrate metabolism

Glycolysis (Embden-Meyerhof pathway), glucose => pyruvate (module M00001, complete in this genome):
1) alpha-D-Glucose => alpha-D-Glucose 6-phosphate. ATP + alpha-D-Glucose <=> ADP + alpha-D-Glucose 6-phosphate (R01786, EC 2.7.1.2). Catalysed by glucokinase: ATY27_14690.
2) alpha-D-Glucose 6-phosphate <=> D-Fructose 6-phosphate (R13199, EC 5.3.1.9). Catalysed by glucose-6-phosphate isomerase: ATY27_16190.
3) D-Fructose 6-phosphate => D-Fructose 1,6-bisphosphate. ATP + D-Fructose 6-phosphate <=> ADP + D-Fructose 1,6-bisphosphate (R00756, EC 2.7.1.11). Catalysed by 6-phosphofructokinase 1: ATY27_14725.
4) D-Fructose 1,6-bisphosphate <=> Glycerone phosphate + D-Glyceraldehyde 3-phosphate (R01068, EC 4.1.2.13). Catalysed by fructose-bisphosphate aldolase, class II: ATY27_04165, ATY27_12775.
5) Glycerone phosphate <=> D-Glyceraldehyde 3-phosphate. D-Glyceraldehyde 3-phosphate <=> Glycerone phosphate (R01015, EC 5.3.1.1). Catalysed by triosephosphate isomerase (TIM): ATY27_10540, ATY27_19115.
6) D-Glyceraldehyde 3-phosphate <=> 3-Phospho-D-glyceroyl phosphate. D-Glyceraldehyde 3-phosphate + Orthophosphate + NAD+ <=> 3-Phospho-D-glyceroyl phosphate + NADH + H+ (R01061, EC 1.2.1.12). Catalysed by glyceraldehyde 3-phosphate dehydrogenase (phosphorylating): ATY27_15505, gapA (ATY27_15540).
7) 3-Phospho-D-glyceroyl phosphate <=> 3-Phospho-D-glycerate. ATP + 3-Phospho-D-glycerate <=> ADP + 3-Phospho-D-glyceroyl phosphate (R01512, EC 2.7.2.3). Catalysed by phosphoglycerate kinase: ATY27_04170, ATY27_12770.
8) 3-Phospho-D-glycerate <=> 2-Phospho-D-glycerate. 2-Phospho-D-glycerate <=> 3-Phospho-D-glycerate (R01518, EC 5.4.2.12). Catalysed by 2,3-bisphosphoglycerate-independent phosphoglycerate mutase: ATY27_06940, ATY27_17920.
9) 2-Phospho-D-glycerate <=> Phosphoenolpyruvate. 2-Phospho-D-glycerate <=> Phosphoenolpyruvate + H2O (R00658, EC 4.2.1.11). Catalysed by enolase 1/2/3: eno (ATY27_15955).
10) Phosphoenolpyruvate => Pyruvate. ATP + Pyruvate <=> ADP + Phosphoenolpyruvate (R00200, EC 2.7.1.40). Catalysed by pyruvate kinase: ATY27_14715.

Pyruvate oxidation, pyruvate => acetyl-CoA (module M00307, complete in this genome):
1) Pyruvate + Thiamin diphosphate => 2-(alpha-Hydroxyethyl)thiamine diphosphate. Pyruvate + Thiamin diphosphate <=> 2-(alpha-Hydroxyethyl)thiamine diphosphate + CO2 (R00014, EC 1.2.4.1). Catalysed by pyruvate dehydrogenase E1 component: aceE (ATY27_09145).
2) 2-(alpha-Hydroxyethyl)thiamine diphosphate + Enzyme N6-(lipoyl)lysine <=> [Dihydrolipoyllysine-residue acetyltransferase] S-acetyldihydrolipoyllysine + Thiamin diphosphate (R03270, EC 1.2.4.1). Catalysed by pyruvate dehydrogenase E1 component: aceE.
3) [Dihydrolipoyllysine-residue acetyltransferase] S-acetyldihydrolipoyllysine <=> Acetyl-CoA + Enzyme N6-(dihydrolipoyl)lysine. Acetyl-CoA + Enzyme N6-(dihydrolipoyl)lysine <=> CoA + [Dihydrolipoyllysine-residue acetyltransferase] S-acetyldihydrolipoyllysine (R02569, EC 2.3.1.12). Catalysed by pyruvate dehydrogenase E2 component (dihydrolipoyllysine-residue acetyltransferase): aceF (ATY27_09150).
Alternative to steps 1-3: Pyruvate => Acetyl-CoA. Pyruvate + CoA + NAD+ <=> Acetyl-CoA + CO2 + NADH + H+ (R00209, EC 1.2.1.104). Catalysed by pyruvate dehydrogenase E1 component: aceE; dihydrolipoyl dehydrogenase: ATY27_09155; pyruvate dehydrogenase E2 component (dihydrolipoyllysine-residue acetyltransferase): aceF.
4) Enzyme N6-(dihydrolipoyl)lysine <=> Enzyme N6-(lipoyl)lysine. Enzyme N6-(dihydrolipoyl)lysine + NAD+ <=> Enzyme N6-(lipoyl)lysine + NADH + H+ (R07618, EC 1.8.1.4). Catalysed by dihydrolipoyl dehydrogenase: ATY27_09155.

Further reactions:
D-Fructose 1,6-bisphosphate => D-Fructose 6-phosphate. D-Fructose 1,6-bisphosphate + H2O <=> D-Fructose 6-phosphate + Orthophosphate (R00762, EC 3.1.3.11). Catalysed by fructose-1,6-bisphosphatase I: ATY27_09925.
beta-D-Glucose => beta-D-Glucose 6-phosphate. ATP + beta-D-Glucose <=> ADP + beta-D-Glucose 6-phosphate (R01600, EC 2.7.1.2). Catalysed by glucokinase: ATY27_14690.
alpha-D-Glucose 6-phosphate <=> beta-D-Glucose 6-phosphate (R02739, EC 5.1.3.15, 5.3.1.9). Catalysed by glucose-6-phosphate 1-epimerase: ATY27_15545; glucose-6-phosphate isomerase: ATY27_16190.
alpha-D-Glucose 6-phosphate <=> beta-D-Fructose 6-phosphate (R02740, EC 5.3.1.9). Catalysed by glucose-6-phosphate isomerase: ATY27_16190.
Pyruvate <=> Phosphoenolpyruvate. ATP + Pyruvate + H2O <=> AMP + Phosphoenolpyruvate + Orthophosphate (R00199, EC 2.7.9.2). Catalysed by pyruvate, water dikinase: ATY27_14965.
Ethanol <=> Acetaldehyde. Ethanol + NAD+ <=> Acetaldehyde + NADH + H+ (R00754, EC 1.1.1.1). Catalysed by S-(hydroxymethyl)glutathione dehydrogenase / alcohol dehydrogenase: ATY27_16940.
D-Glucose 1-phosphate <=> alpha-D-Glucose 6-phosphate (R00959, EC 5.4.2.2). Catalysed by phosphoglucomutase: ATY27_14420.

Modules complete in this genome:
Glycolysis, core module involving three-carbon compounds (M00002)
Glycolysis (Embden-Meyerhof pathway), glucose => pyruvate (M00001)
Pyruvate oxidation, pyruvate => acetyl-CoA (M00307)
